Purine metabolism - Cyanobacterium endosymbiont of Epithemia turgida
KEGG pathway ceo00230
Organism: Cyanobacterium endosymbiont of Epithemia turgida (Prokaryotes > Bacteria > Cyanobacteriota > unclassified Cyanobacteria)
Derived from the reference map by orthology, which does not show that the pathway is active here.
Class: Metabolism > Nucleotide metabolism

[De novo purine biosynthesis, PRPP + glutamine => IMP (module M00048, complete in this genome)]
Step 1: 5-Phospho-alpha-D-ribose 1-diphosphate + L-Glutamine => 5-Phosphoribosylamine. 5-Phosphoribosylamine + Diphosphate + L-Glutamate <=> L-Glutamine + 5-Phospho-alpha-D-ribose 1-diphosphate + H2O (R01072, EC 2.4.2.14). Catalysed by amidophosphoribosyltransferase: ETSB_1902.
Step 2: 5-Phosphoribosylamine => 5'-Phosphoribosylglycinamide. ATP + 5-Phosphoribosylamine + Glycine <=> ADP + Orthophosphate + 5'-Phosphoribosylglycinamide (R04144, EC 6.3.4.13). Catalysed by phosphoribosylamine---glycine ligase: purD (ETSB_1200).
Step 3: 5'-Phosphoribosylglycinamide => 5'-Phosphoribosyl-N-formylglycinamide. 10-Formyltetrahydrofolate + 5'-Phosphoribosylglycinamide <=> Tetrahydrofolate + 5'-Phosphoribosyl-N-formylglycinamide (R04325, EC 2.1.2.2). Catalysed by phosphoribosylglycinamide formyltransferase 1: purN (ETSB_0638).
Step 4: 5'-Phosphoribosyl-N-formylglycinamide => 2-(Formamido)-N1-(5'-phosphoribosyl)acetamidine. ATP + 5'-Phosphoribosyl-N-formylglycinamide + L-Glutamine + H2O <=> ADP + Orthophosphate + 2-(Formamido)-N1-(5'-phosphoribosyl)acetamidine + L-Glutamate (R04463, EC 6.3.5.3). Catalysed by phosphoribosylformylglycinamidine synthase subunit PurS: ETSB_0476; phosphoribosylformylglycinamidine synthase subunit PurQ / glutaminase: purQ (ETSB_0475); phosphoribosylformylglycinamidine synthase subunit PurL: purL (ETSB_1903).
Step 5: 2-(Formamido)-N1-(5'-phosphoribosyl)acetamidine => Aminoimidazole ribotide. ATP + 2-(Formamido)-N1-(5'-phosphoribosyl)acetamidine <=> ADP + Orthophosphate + Aminoimidazole ribotide (R04208, EC 6.3.3.1). Catalysed by phosphoribosylformylglycinamidine cyclo-ligase: purM (ETSB_1052).
Step 6: Aminoimidazole ribotide => 5-Carboxyamino-1-(5-phospho-D-ribosyl)imidazole. ATP + Aminoimidazole ribotide + HCO3- <=> ADP + Orthophosphate + 5-Carboxyamino-1-(5-phospho-D-ribosyl)imidazole (R07404, EC 6.3.4.18). Catalysed by 5-(carboxyamino)imidazole ribonucleotide synthase: purK (ETSB_1106).
Step 7: 5-Carboxyamino-1-(5-phospho-D-ribosyl)imidazole <=> 1-(5-Phospho-D-ribosyl)-5-amino-4-imidazolecarboxylate (R07405, EC 5.4.99.18). Catalysed by 5-(carboxyamino)imidazole ribonucleotide mutase: purE (ETSB_0978).
Step 8: 1-(5-Phospho-D-ribosyl)-5-amino-4-imidazolecarboxylate <=> 1-(5'-Phosphoribosyl)-5-amino-4-(N-succinocarboxamide)-imidazole. ATP + 1-(5-Phospho-D-ribosyl)-5-amino-4-imidazolecarboxylate + L-Aspartate <=> ADP + Orthophosphate + 1-(5'-Phosphoribosyl)-5-amino-4-(N-succinocarboxamide)-imidazole (R04591, EC 6.3.2.6). Catalysed by phosphoribosylaminoimidazole-succinocarboxamide synthase: purC (ETSB_1275).
Step 9: 1-(5'-Phosphoribosyl)-5-amino-4-(N-succinocarboxamide)-imidazole <=> 1-(5'-Phosphoribosyl)-5-amino-4-imidazolecarboxamide. 1-(5'-Phosphoribosyl)-5-amino-4-(N-succinocarboxamide)-imidazole <=> Fumarate + 1-(5'-Phosphoribosyl)-5-amino-4-imidazolecarboxamide (R04559, EC 4.3.2.2). Catalysed by adenylosuccinate lyase: purB (ETSB_1820).
Step 10: 1-(5'-Phosphoribosyl)-5-amino-4-imidazolecarboxamide => 1-(5'-Phosphoribosyl)-5-formamido-4-imidazolecarboxamide. 10-Formyltetrahydrofolate + 1-(5'-Phosphoribosyl)-5-amino-4-imidazolecarboxamide <=> Tetrahydrofolate + 1-(5'-Phosphoribosyl)-5-formamido-4-imidazolecarboxamide (R04560, EC 2.1.2.3). Catalysed by phosphoribosylaminoimidazolecarboxamide formyltransferase / IMP cyclohydrolase: purH (ETSB_0469).
Step 11: 1-(5'-Phosphoribosyl)-5-formamido-4-imidazolecarboxamide <=> IMP. IMP + H2O <=> 1-(5'-Phosphoribosyl)-5-formamido-4-imidazolecarboxamide (R01127, EC 3.5.4.10). Catalysed by phosphoribosylaminoimidazolecarboxamide formyltransferase / IMP cyclohydrolase: purH.

[Guanine ribonucleotide biosynthesis, IMP => GDP,GTP (module M00050, complete in this genome)]
Step 1: IMP => Xanthosine 5'-phosphate. IMP + NAD+ + H2O <=> Xanthosine 5'-phosphate + NADH + H+ (R01130, EC 1.1.1.205). Catalysed by IMP dehydrogenase: guaB (ETSB_1840).
Step 2: Xanthosine 5'-phosphate => GMP. ATP + Xanthosine 5'-phosphate + Ammonia <=> AMP + Diphosphate + GMP (R01230, EC 6.3.5.2). Catalysed by GMP synthase (glutamine-hydrolysing): guaA (ETSB_1395). Alternatively: ATP + Xanthosine 5'-phosphate + L-Glutamine + H2O <=> AMP + Diphosphate + GMP + L-Glutamate (R01231, EC 6.3.5.2). Catalysed by GMP synthase (glutamine-hydrolysing): guaA.
Step 3: GMP <=> GDP. ATP + GMP <=> ADP + GDP (R00332, EC 2.7.4.8). Catalysed by guanylate kinase: gmk (ETSB_0232).
Step 4: GDP <=> GTP. ATP + GDP <=> ADP + GTP (R00330, EC 2.7.4.6). Catalysed by nucleoside-diphosphate kinase: ndk (ETSB_1596).

[Adenine ribonucleotide biosynthesis, IMP => ADP,ATP (module M00049, complete in this genome)]
Step 1: IMP => N6-(1,2-Dicarboxyethyl)-AMP. GTP + IMP + L-Aspartate <=> GDP + Orthophosphate + N6-(1,2-Dicarboxyethyl)-AMP (R01135, EC 6.3.4.4). Catalysed by adenylosuccinate synthase: purA (ETSB_1024).
Step 2: N6-(1,2-Dicarboxyethyl)-AMP => AMP. N6-(1,2-Dicarboxyethyl)-AMP <=> Fumarate + AMP (R01083, EC 4.3.2.2). Catalysed by adenylosuccinate lyase: purB.
Step 3: AMP <=> ADP. ATP + AMP <=> 2 ADP (R00127, EC 2.7.4.3). Catalysed by adenylate kinase: adk (ETSB_0517).
Step 4: ADP <=> ATP. ATP + NDP <=> ADP + Nucleoside triphosphate (R00331, EC 2.7.4.6). Catalysed by nucleoside-diphosphate kinase: ndk.

[Deoxyribonucleotide biosynthesis, ADP/GDP/CDP/UDP => dATP/dGTP/dCTP/dUTP (module M00053, complete in this genome)]
Step 1: ADP => dADP. dADP + Thioredoxin disulfide + H2O <=> Thioredoxin + ADP (R02017, EC 1.17.4.1). Catalysed by ribonucleoside-diphosphate reductase alpha chain: nrdA (ETSB_0865); ribonucleoside-diphosphate reductase beta chain: nrdB (ETSB_0864).
Step 2: dADP <=> dATP. ATP + dADP <=> ADP + dATP (R01137, EC 2.7.4.6). Catalysed by nucleoside-diphosphate kinase: ndk.
Step 3: New starting compound: GDP => dGDP. dGDP + Thioredoxin disulfide + H2O <=> GDP + Thioredoxin (R02019, EC 1.17.4.1). Catalysed by ribonucleoside-diphosphate reductase alpha chain: nrdA; ribonucleoside-diphosphate reductase beta chain: nrdB.
Step 4: dGDP <=> dGTP. ATP + dGDP <=> ADP + dGTP (R01857, EC 2.7.4.6). Catalysed by nucleoside-diphosphate kinase: ndk.
Step 5: New starting compound: CDP => dCDP. dCDP + Thioredoxin disulfide + H2O <=> Thioredoxin + CDP (R02024, EC 1.17.4.1). Catalysed by ribonucleoside-diphosphate reductase alpha chain: nrdA; ribonucleoside-diphosphate reductase beta chain: nrdB.
Step 6: dCDP => dCTP. ATP + dCDP <=> ADP + dCTP (R02326, EC 2.7.4.6). Catalysed by nucleoside-diphosphate kinase: ndk.
Step 7: New starting compound: UDP => dUDP. dUDP + Thioredoxin disulfide + H2O <=> Thioredoxin + UDP (R02018, EC 1.17.4.1). Catalysed by ribonucleoside-diphosphate reductase alpha chain: nrdA; ribonucleoside-diphosphate reductase beta chain: nrdB.
Step 8: dUDP => dUTP. ATP + dUDP <=> ADP + dUTP (R02331, EC 2.7.4.6). Catalysed by nucleoside-diphosphate kinase: ndk.

[Adenine ribonucleotide degradation, AMP => Urate (module M00958, partly present)]
Step 1: AMP => IMP. Reaction R00181. No gene is listed for this step.
Step 2: IMP => Inosine. IMP + H2O <=> Inosine + Orthophosphate (R01126, EC 3.1.3.5). Catalysed by 5'/3'-nucleotidase: surE (ETSB_1164).
Step 3: From the substrate of step 1: AMP => Adenosine. AMP + H2O <=> Adenosine + Orthophosphate (R00183, EC 3.1.3.5). Catalysed by 5'/3'-nucleotidase: surE.
Step 4: Adenosine => Inosine. Adenosine + H2O <=> Inosine + Ammonia (R01560, EC 3.5.4.4). Catalysed by adenosine deaminase: ETSB_1885; purine-nucleoside/S-methyl-5'-thioadenosine phosphorylase / adenosine deaminase: ETSB_1356.
Step 5: Inosine <=> Hypoxanthine. Inosine + Orthophosphate <=> Hypoxanthine + alpha-D-Ribose 1-phosphate (R01863, EC 2.4.2.1). Catalysed by purine-nucleoside/S-methyl-5'-thioadenosine phosphorylase / adenosine deaminase: ETSB_1356.
Step 6: Hypoxanthine => Xanthine. Reaction R01768 or R01769. No gene is listed for this step.
Step 7: Xanthine => Urate. Reaction R02103 or R02107. No gene is listed for this step.

[Guanine ribonucleotide degradation, GMP => Urate (module M00959, partly present)]
Step 1: GMP => Guanosine. GMP + H2O <=> Guanosine + Orthophosphate (R01227, EC 3.1.3.5). Catalysed by 5'/3'-nucleotidase: surE.
Step 2: Guanosine <=> Guanine. Guanosine + Orthophosphate <=> Guanine + alpha-D-Ribose 1-phosphate (R02147, EC 2.4.2.1). Catalysed by purine-nucleoside/S-methyl-5'-thioadenosine phosphorylase / adenosine deaminase: ETSB_1356.
Step 3: Guanine => Xanthine. Reaction R01676. No gene is listed for this step.
Step 4: Xanthine => Urate. Reaction R02103 or R02107. No gene is listed for this step.

[Further reactions]
- D-Ribose 5-phosphate => 5-Phospho-alpha-D-ribose 1-diphosphate. ATP + D-Ribose 5-phosphate <=> AMP + 5-Phospho-alpha-D-ribose 1-diphosphate (R01049, EC 2.7.6.1). Catalysed by ribose-phosphate pyrophosphokinase: prsA (ETSB_1779).
- 1-(5'-Phosphoribosyl)-5-amino-4-imidazolecarboxamide <=> 5-Amino-4-imidazolecarboxyamide. 1-(5'-Phosphoribosyl)-5-amino-4-imidazolecarboxamide + Diphosphate <=> 5-Amino-4-imidazolecarboxyamide + 5-Phospho-alpha-D-ribose 1-diphosphate (R04378, EC 2.4.2.7). Catalysed by adenine phosphoribosyltransferase: apt (ETSB_0294).
- dAMP <=> dADP. ATP + dAMP <=> ADP + dADP (R01547, EC 2.7.4.3). Catalysed by adenylate kinase: adk.
- dAMP <=> Deoxyadenosine. dAMP + H2O <=> Deoxyadenosine + Orthophosphate (R02088, EC 3.1.3.5). Catalysed by 5'/3'-nucleotidase: surE.
- Deoxyadenosine => Deoxyinosine. Deoxyadenosine + H2O <=> Deoxyinosine + Ammonia (R02556, EC 3.5.4.4). Catalysed by adenosine deaminase: ETSB_1885.
- AMP <=> Adenine. AMP + Diphosphate <=> Adenine + 5-Phospho-alpha-D-ribose 1-diphosphate (R00190, EC 2.4.2.7). Catalysed by adenine phosphoribosyltransferase: apt.
- Adenosine <=> Adenine. Adenosine + Orthophosphate <=> Adenine + alpha-D-Ribose 1-phosphate (R01561, EC 2.4.2.1). Catalysed by purine-nucleoside/S-methyl-5'-thioadenosine phosphorylase / adenosine deaminase: ETSB_1356.
- Xanthosine 5'-phosphate => Xanthosine. Xanthosine 5'-phosphate + H2O <=> Xanthosine + Orthophosphate (R02719, EC 3.1.3.5). Catalysed by 5'/3'-nucleotidase: surE.
- ADP => P1,P4-Bis(5'-adenosyl)tetraphosphate. ADP + ATP <=> Orthophosphate + P1,P4-Bis(5'-adenosyl)tetraphosphate (R00126, EC 2.7.7.53). Catalysed by sulfate adenylyltransferase (ADP) / ATP adenylyltransferase: ETSB_1145.
- ATP => 3',5'-Cyclic AMP. ATP <=> 3',5'-Cyclic AMP + Diphosphate (R00089, EC 4.6.1.1). Catalysed by adenylate cyclase: ETSB_1426.
- dGTP => dGMP. dGTP + H2O <=> dGMP + Diphosphate (R01855, EC 3.6.1.-). Catalysed by XTP/dITP diphosphohydrolase: ETSB_1718.
- dGMP <=> Deoxyguanosine. dGMP + H2O <=> Deoxyguanosine + Orthophosphate (R01968, EC 3.1.3.5). Catalysed by 5'/3'-nucleotidase: surE.
- dGMP <=> dGDP. ATP + dGMP <=> ADP + dGDP (R02090, EC 2.7.4.8). Catalysed by guanylate kinase: gmk.
- N6-Succino-2-amino-2'-deoxyadenylate => dZMP. N6-Succino-2-amino-2'-deoxyadenylate <=> dZMP + Fumarate (R12851, EC 4.3.2.2). Catalysed by adenylosuccinate lyase: purB.
- dZMP => dZDP. dZMP + ATP <=> dZDP + ADP (R12852, EC 2.7.4.8). Catalysed by guanylate kinase: gmk.
- dZDP => dZTP. dZDP + ATP <=> dZTP + ADP (R12853, EC 2.7.4.6). Catalysed by nucleoside-diphosphate kinase: ndk.
- GTP => Guanosine 3'-diphosphate 5'-triphosphate. ATP + GTP <=> AMP + Guanosine 3'-diphosphate 5'-triphosphate (R00429, EC 2.7.6.5). Catalysed by GTP diphosphokinase / guanosine-3',5'-bis(diphosphate) 3'-diphosphatase: ETSB_0251.
- Guanosine 3'-diphosphate 5'-triphosphate <=> Guanosine 3',5'-bis(diphosphate). Guanosine 3'-diphosphate 5'-triphosphate + H2O <=> Guanosine 3',5'-bis(diphosphate) + Orthophosphate (R03409, EC 3.6.1.11, 3.6.1.40). Catalysed by exopolyphosphatase / guanosine-5'-triphosphate,3'-diphosphate pyrophosphatase: ppx (ETSB_0069).
- Guanosine 3',5'-bis(diphosphate) <=> GDP. Guanosine 3',5'-bis(diphosphate) + H2O <=> GDP + Diphosphate (R00336, EC 3.1.7.2). Catalysed by GTP diphosphokinase / guanosine-3',5'-bis(diphosphate) 3'-diphosphatase: ETSB_0251.
- GTP => 3',5'-Cyclic GMP. GTP <=> 3',5'-Cyclic GMP + Diphosphate (R00434, EC 4.6.1.1). Catalysed by adenylate cyclase: ETSB_1426.
- IDP <=> ITP. ATP + IDP <=> ADP + ITP (R00722, EC 2.7.4.6). Catalysed by nucleoside-diphosphate kinase: ndk.
- ITP => IMP. ITP + H2O <=> IMP + Diphosphate (R00720, EC 3.6.1.66). Catalysed by XTP/dITP diphosphohydrolase: ETSB_1718.
- alpha-D-Ribose 1-phosphate <=> D-Ribose 5-phosphate (R01057, EC 5.4.2.2). Catalysed by phosphoglucomutase: pgm (ETSB_0064).
- XTP => Xanthosine 5'-phosphate. XTP + H2O <=> Xanthosine 5'-phosphate + Diphosphate (R02720, EC 3.6.1.66). Catalysed by XTP/dITP diphosphohydrolase: ETSB_1718.
- dIDP <=> dITP. ATP + dIDP <=> ADP + dITP (R03530, EC 2.7.4.6). Catalysed by nucleoside-diphosphate kinase: ndk.
- dITP => 2'-Deoxyinosine 5'-phosphate. dITP + H2O <=> 2'-Deoxyinosine 5'-phosphate + Diphosphate (R03531, EC 3.6.1.66). Catalysed by XTP/dITP diphosphohydrolase: ETSB_1718.
- 3'-AMP => Adenosine. 3'-AMP + H2O <=> Adenosine + Orthophosphate (R01562, EC 3.1.3.6). Catalysed by 5'/3'-nucleotidase: surE.
- Guanosine 3'-phosphate => Guanosine. Guanosine 3'-phosphate + H2O <=> Guanosine + Orthophosphate (R02148, EC 3.1.3.6). Catalysed by 5'/3'-nucleotidase: surE.
- Sulfate => Adenylyl sulfate. ATP + Sulfate <=> Diphosphate + Adenylyl sulfate (R00529, EC 2.7.7.4). Catalysed by sulfate adenylyltransferase: sat (ETSB_0383).
- Adenylyl sulfate => 3'-Phosphoadenylyl sulfate. ATP + Adenylyl sulfate <=> ADP + 3'-Phosphoadenylyl sulfate (R00509, EC 2.7.1.25). Catalysed by adenylylsulfate kinase: cysC (ETSB_0181).
- Adenylyl sulfate => P1,P4-Bis(5'-adenosyl)tetraphosphate. Adenylyl sulfate + ATP <=> Sulfate + P1,P4-Bis(5'-adenosyl)tetraphosphate (R01618, EC 2.7.7.53). Catalysed by sulfate adenylyltransferase (ADP) / ATP adenylyltransferase: ETSB_1145.

[Modules complete in this genome]
- De novo purine biosynthesis, PRPP + glutamine => IMP (M00048)
- Adenine ribonucleotide biosynthesis, IMP => ADP,ATP (M00049)
- Guanine ribonucleotide biosynthesis, IMP => GDP,GTP (M00050)
- Deoxyribonucleotide biosynthesis, ADP/GDP/CDP/UDP => dATP/dGTP/dCTP/dUTP (M00053)
- PRPP biosynthesis, ribose-5P => PRPP (M00005)
